iMS837_LA_annotated (SBGlab/GEM-Synechococcus-elongatus-PCC-7942-iMS837): tRNA charging
Organism: Synechococcus elongatus PCC 7942 = FACHB-805
20 reactions and 25 genes.
The model file names no subsystems; reactions are grouped by the subsystem or pathway that their identifiers have in BiGG, VMH, KEGG or MetaCyc, so a group may be only a fragment of its pathway.

reaction | equation | compartment | EC | gene rule | PMID
Glutamine-tRNA ligase | ATP + L-Glutamine + tRNA(Gln) => AMP + L-Glutaminyl-tRNA(Gln) + Diphosphate | cytosol | 6.1.1.18 | Synpcc7942_0118 and Synpcc7942_2117 and Synpcc7942_2322 and Synpcc7942_2393 | -
Tyrosine-tRNA ligase | ATP + tRNA(Tyr) + L-Tyrosine => AMP + Diphosphate + L-Tyrosyl-tRNA(Tyr) | cytosol | 6.1.1.1 | Synpcc7942_2570 | -
Methionine-tRNA ligase | ATP + L-Methionine + tRNA(Met) => AMP + L-Methionyl-tRNA + Diphosphate | cytosol | 6.1.1.10 | Synpcc7942_1142 | -
Methionyl-tRNA formyltransferase | 10-Formyltetrahydrofolate + L-Methionyl-tRNA => N-Formylmethionyl-tRNA + H+ + Tetrahydrofolate | cytosol | 2.1.2.9 | Synpcc7942_2110 | -
Serine-tRNA ligase | ATP + L-Serine + tRNA(Ser) => AMP + Diphosphate + L-Seryl-tRNA(Ser) | cytosol | 6.1.1.11 | Synpcc7942_0449 | -
Glycine-tRNA ligase | ATP + Glycine + tRNA(Gly) => AMP + Glycyl-tRNA(Gly) + Diphosphate | cytosol | 6.1.1.14 | Synpcc7942_0018 and Synpcc7942_2457 | -
Proline-tRNA ligase | ATP + L-Proline + tRNA(Pro) => AMP + Diphosphate + L-Prolyl-tRNA(Pro) | cytosol | 6.1.1.15 | Synpcc7942_1959 | -
Cysteine-tRNA ligase | ATP + L-Cysteine + tRNA(Cys) => AMP + L-Cysteinyl-tRNA(Cys) + Diphosphate | cytosol | 6.1.1.15, 6.1.1.16 | Synpcc7942_1662 | -
Arginine-tRNA ligase | L-Arginine + ATP + tRNA(Arg) => AMP + L-Arginyl-tRNA(Arg) + Diphosphate | cytosol | 6.1.1.19 | Synpcc7942_1577 | -
Tryptophane-tRNA ligase | ATP + tRNA(Trp) + L-Tryptophan => AMP + Diphosphate + L-Tryptophanyl-tRNA(Trp) | cytosol | 6.1.1.2 | Synpcc7942_1308 | -
Phenylalanine-tRNA ligase | ATP + L-Phenylalanine + tRNA(Phe) => AMP + L-Phenylalanyl-tRNA(Phe) + Diphosphate | cytosol | 6.1.1.20 | Synpcc7942_1293 and Synpcc7942_2064 | -
Histidine-tRNA ligase | ATP + L-Histidine + tRNA(His) => AMP + L-Histidyl-tRNA(His) + Diphosphate | cytosol | 6.1.1.21 | Synpcc7942_2263 | -
Asparagine-tRNA ligase | L-Asparagine + ATP + tRNA(Asn) => AMP + L-Asparaginyl-tRNA(Asn) + Diphosphate | cytosol | 6.1.1.22 | Synpcc7942_0830 | -
Aspartate-tRNA ligase | L-Aspartate + ATP + tRNA(Asp) => AMP + L-Aspartyl-tRNA(Asp) + Diphosphate | cytosol | 6.1.1.12, 6.1.1.23 | Synpcc7942_1313 | -
Threonine-tRNA ligase | ATP + L-Threonine + tRNA(Thr) => AMP + Diphosphate + L-Threonyl-tRNA(Thr) | cytosol | 6.1.1.3 | Synpcc7942_2606 | -
Leucine-tRNA ligase | ATP + L-Leucine + tRNA(Leu) => AMP + L-Leucyl-tRNA + Diphosphate | cytosol | 6.1.1.4 | Synpcc7942_1920 | -
Isoleucine-tRNA ligase | ATP + L-Isoleucine + tRNA(Ile) => AMP + L-Isoleucyl-tRNA(Ile) + Diphosphate | cytosol | 6.1.1.5 | Synpcc7942_2437 | -
Lysine-tRNA ligase | ATP + L-Lysine + tRNA(Lys) => AMP + L-Lysyl-tRNA + Diphosphate | cytosol | 6.1.1.6 | Synpcc7942_2415 | -
Alanine-tRNA ligase | L-Alanine + ATP + tRNA(Ala) => L-Alanyl-tRNA(Ala) + AMP + Diphosphate | cytosol | 6.1.1.7 | Synpcc7942_0876 | -
Valine-tRNA ligase | ATP + tRNA(Val) + L-Valine => AMP + Diphosphate + L-Valyl-tRNA(Val) | cytosol | 6.1.1.9 | Synpcc7942_0587 | -